KBase model GCF_001702135.1: Reactions with no subsystem (part 2 of 2)
Organism: Fructilactobacillus lindneri
201 reactions and 147 genes.

90. 11-methyl-trans-dodec-2-enoyl-ACP:NAD+ oxidoreductase (A-specific), EC 1.3.1.0
   NADH + H+ + 11-methyl-trans-dodec-2-enoyl-ACP → NAD + 11-methyl-dodecanoyl-ACP  (cytosol)
   Genes: AYR59_RS03030

91. 11-methyl-dodecanoyl-ACP:malonyl-[acyl-carrier-protein] C-acyltransferase (decarboxylating), EC 2.3.1.0
   Malonyl-acyl-carrierprotein- + 11-methyl-dodecanoyl-ACP → CO2 + ACP + 13-methyl-3-oxo-tetra-decanoyl-ACP  (cytosol)
   Genes: AYR59_RS02980 and AYR59_RS03000

92. 13-methyl-3-oxo-tetra-decanoyl-ACP:NADP+ oxidoreductase, EC 1.1.1.0
   NADPH + H+ + 13-methyl-3-oxo-tetra-decanoyl-ACP ⇌ NADP + 13-methyl-3-hydroxy-tetra-decanoyl-ACP  (cytosol)
   Genes: AYR59_RS01755 and AYR59_RS02995 and AYR59_RS00675

93. 13-methyl-3-hydroxy-tetra-decanoyl-ACP hydro-lyase, EC 4.2.1.0
   13-methyl-3-hydroxy-tetra-decanoyl-ACP → H2O + 13-methyl-trans-tetra-dec-2-enoyl-ACP  (cytosol)

94. 13-methyl-trans-tetra-dec-2-enoyl-ACP:NAD+ oxidoreductase (A-specific), EC 1.3.1.0
   NADH + H+ + 13-methyl-trans-tetra-dec-2-enoyl-ACP → NAD + 13-methyl-tetra-decanoyl-ACP  (cytosol)
   Genes: AYR59_RS03030

95. 13-methyl-tetra-decanoyl-ACP:malonyl-[acyl-carrier-protein] C-acyltransferase (decarboxylating), EC 2.3.1.0
   Malonyl-acyl-carrierprotein- + 13-methyl-tetra-decanoyl-ACP → CO2 + ACP + 15-methyl-3-oxo-hexa-decanoyl-ACP  (cytosol)
   Genes: AYR59_RS02980 and AYR59_RS03000

96. 15-methyl-3-oxo-hexa-decanoyl-ACP:NADP+ oxidoreductase, EC 1.1.1.0
   NADPH + H+ + 15-methyl-3-oxo-hexa-decanoyl-ACP ⇌ NADP + 15-methyl-3-hydroxy-hexa-decanoyl-ACP  (cytosol)
   Genes: AYR59_RS01755 and AYR59_RS02995 and AYR59_RS00675

97. 15-methyl-3-hydroxy-hexa-decanoyl-ACP hydro-lyase, EC 4.2.1.0
   15-methyl-3-hydroxy-hexa-decanoyl-ACP → H2O + 15-methyl-trans-hexa-dec-2-enoyl-ACP  (cytosol)

98. 15-methyl-trans-hexa-dec-2-enoyl-ACP:NAD+ oxidoreductase (A-specific), EC 1.3.1.0
   NADH + H+ + 15-methyl-trans-hexa-dec-2-enoyl-ACP → NAD + 15-methyl-hexa-decanoyl-ACP  (cytosol)
   Genes: AYR59_RS03030

99. 4-methyl-3-oxo-pentanoyl-ACP:NADP+ oxidoreductase, EC 1.1.1.0
   NADPH + H+ + 4-methyl-3-oxo-pentanoyl-ACP ⇌ NADP + 4-methyl-3-hydroxy-pentanoyl-ACP  (cytosol)
   Genes: AYR59_RS01755 and AYR59_RS02995 and AYR59_RS00675

100. 4-methyl-3-oxo-hexanoyl-ACP:NADP+ oxidoreductase, EC 1.1.1.0
   NADPH + H+ + 4-methyl-3-oxo-hexanoyl-ACP ⇌ NADP + 4-methyl-3-hydroxy-hexanoyl-ACP  (cytosol)
   Genes: AYR59_RS01755 and AYR59_RS02995 and AYR59_RS00675

101. 4-methyl-3-hydroxy-hexanoyl-ACP hydro-lyase, EC 4.2.1.0
   4-methyl-3-hydroxy-hexanoyl-ACP → H2O + 4-methyl-trans-hex-2-enoyl-ACP  (cytosol)

102. 4-methyl-trans-hex-2-enoyl-ACP:NAD+ oxidoreductase (A-specific), EC 1.3.1.0
   NADH + H+ + 4-methyl-trans-hex-2-enoyl-ACP → NAD + 4-methyl-hexanoyl-ACP  (cytosol)
   Genes: AYR59_RS03030

103. 4-methyl-hexanoyl-ACP:malonyl-[acyl-carrier-protein] C-acyltransferase (decarboxylating), EC 2.3.1.0
   Malonyl-acyl-carrierprotein- + 4-methyl-hexanoyl-ACP → CO2 + ACP + 6-methyl-3-oxo-octanoyl-ACP  (cytosol)
   Genes: AYR59_RS02980 and AYR59_RS03000

104. 6-methyl-3-oxo-octanoyl-ACP:NADP+ oxidoreductase, EC 1.1.1.0
   NADPH + H+ + 6-methyl-3-oxo-octanoyl-ACP ⇌ NADP + 6-methyl-3-hydroxy-octanoyl-ACP  (cytosol)
   Genes: AYR59_RS01755 and AYR59_RS02995 and AYR59_RS00675

105. 6-methyl-3-hydroxy-octanoyl-ACP hydro-lyase, EC 4.2.1.0
   6-methyl-3-hydroxy-octanoyl-ACP → H2O + 6-methyl-trans-oct-2-enoyl-ACP  (cytosol)

106. 6-methyl-trans-oct-2-enoyl-ACP:NAD+ oxidoreductase (A-specific), EC 1.3.1.0
   NADH + H+ + 6-methyl-trans-oct-2-enoyl-ACP → NAD + 6-methyl-octanoyl-ACP  (cytosol)
   Genes: AYR59_RS03030

107. 6-methyl-octanoyl-ACP:malonyl-[acyl-carrier-protein] C-acyltransferase (decarboxylating), EC 2.3.1.0
   Malonyl-acyl-carrierprotein- + 6-methyl-octanoyl-ACP → CO2 + ACP + 8-methyl-3-oxo-decanoyl-ACP  (cytosol)
   Genes: AYR59_RS02980 and AYR59_RS03000

108. 8-methyl-3-oxo-decanoyl-ACP:NADP+ oxidoreductase, EC 1.1.1.0
   NADPH + H+ + 8-methyl-3-oxo-decanoyl-ACP ⇌ NADP + 8-methyl-3-hydroxy-decanoyl-ACP  (cytosol)
   Genes: AYR59_RS01755 and AYR59_RS02995 and AYR59_RS00675

109. 8-methyl-3-hydroxy-decanoyl-ACP hydro-lyase, EC 4.2.1.0
   8-methyl-3-hydroxy-decanoyl-ACP → H2O + 8-methyl-trans-dec-2-enoyl-ACP  (cytosol)

110. 8-methyl-trans-dec-2-enoyl-ACP:NAD+ oxidoreductase (A-specific), EC 1.3.1.0
   NADH + H+ + 8-methyl-trans-dec-2-enoyl-ACP → NAD + 8-methyl-decanoyl-ACP  (cytosol)
   Genes: AYR59_RS03030

111. 8-methyl-decanoyl-ACP:malonyl-[acyl-carrier-protein] C-acyltransferase (decarboxylating), EC 2.3.1.0
   Malonyl-acyl-carrierprotein- + 8-methyl-decanoyl-ACP → CO2 + ACP + 10-methyl-3-oxo-dodecanoyl-ACP  (cytosol)
   Genes: AYR59_RS02980 and AYR59_RS03000

112. 10-methyl-3-oxo-dodecanoyl-ACP:NADP+ oxidoreductase, EC 1.1.1.0
   NADPH + H+ + 10-methyl-3-oxo-dodecanoyl-ACP ⇌ NADP + 10-methyl-3-hydroxy-dodecanoyl-ACP  (cytosol)
   Genes: AYR59_RS01755 and AYR59_RS02995 and AYR59_RS00675

113. 10-methyl-3-hydroxy-dodecanoyl-ACP hydro-lyase, EC 4.2.1.0
   10-methyl-3-hydroxy-dodecanoyl-ACP → H2O + 10-methyl-trans-dodec-2-enoyl-ACP  (cytosol)

114. 10-methyl-trans-dodec-2-enoyl-ACP:NAD+ oxidoreductase (A-specific), EC 1.3.1.0
   NADH + H+ + 10-methyl-trans-dodec-2-enoyl-ACP → NAD + 10-methyl-dodecanoyl-ACP  (cytosol)
   Genes: AYR59_RS03030

115. 10-methyl-dodecanoyl-ACP:malonyl-[acyl-carrier-protein] C-acyltransferase (decarboxylating), EC 2.3.1.0
   Malonyl-acyl-carrierprotein- + 10-methyl-dodecanoyl-ACP → CO2 + ACP + 12-methyl-3-oxo-tetra-decanoyl-ACP  (cytosol)
   Genes: AYR59_RS02980 and AYR59_RS03000

116. 12-methyl-3-oxo-tetra-decanoyl-ACP:NADP+ oxidoreductase, EC 1.1.1.0
   NADPH + H+ + 12-methyl-3-oxo-tetra-decanoyl-ACP ⇌ NADP + 12-methyl-3-hydroxy-tetra-decanoyl-ACP  (cytosol)
   Genes: AYR59_RS01755 and AYR59_RS02995 and AYR59_RS00675

117. 12-methyl-3-hydroxy-tetra-decanoyl-ACP hydro-lyase, EC 4.2.1.0
   12-methyl-3-hydroxy-tetra-decanoyl-ACP → H2O + 12-methyl-trans-tetra-dec-2-enoyl-ACP  (cytosol)

118. 12-methyl-trans-tetra-dec-2-enoyl-ACP:NAD+ oxidoreductase (A-specific), EC 1.3.1.0
   NADH + H+ + 12-methyl-trans-tetra-dec-2-enoyl-ACP → NAD + 12-methyl-tetra-decanoyl-ACP  (cytosol)
   Genes: AYR59_RS03030

119. 12-methyl-tetra-decanoyl-ACP:malonyl-[acyl-carrier-protein] C-acyltransferase (decarboxylating), EC 2.3.1.0
   Malonyl-acyl-carrierprotein- + 12-methyl-tetra-decanoyl-ACP → CO2 + ACP + 14-methyl-3-oxo-hexa-decanoyl-ACP  (cytosol)
   Genes: AYR59_RS02980 and AYR59_RS03000

120. 14-methyl-3-oxo-hexa-decanoyl-ACP:NADP+ oxidoreductase, EC 1.1.1.0
   NADPH + H+ + 14-methyl-3-oxo-hexa-decanoyl-ACP ⇌ NADP + 14-methyl-3-hydroxy-hexa-decanoyl-ACP  (cytosol)
   Genes: AYR59_RS01755 and AYR59_RS02995 and AYR59_RS00675

121. 14-methyl-3-hydroxy-hexa-decanoyl-ACP hydro-lyase, EC 4.2.1.0
   14-methyl-3-hydroxy-hexa-decanoyl-ACP → H2O + 14-methyl-trans-hexa-dec-2-enoyl-ACP  (cytosol)

122. 14-methyl-trans-hexa-dec-2-enoyl-ACP:NAD+ oxidoreductase (A-specific), EC 1.3.1.0
   NADH + H+ + 14-methyl-trans-hexa-dec-2-enoyl-ACP → NAD + 14-methyl-hexa-decanoyl-ACP  (cytosol)
   Genes: AYR59_RS03030

123. DNA replication
   → DNA replication  (cytosol)
   Genes: AYR59_RS05645 and AYR59_RS03930 and AYR59_RS05315 and AYR59_RS03935 and AYR59_RS04745 and AYR59_RS05970 and AYR59_RS05320 and AYR59_RS05710 and AYR59_RS07130 and AYR59_RS00010 and AYR59_RS05410 and AYR59_RS05290 and AYR59_RS05430 and AYR59_RS05065 and AYR59_RS01525 and AYR59_RS05435 and AYR59_RS01500 and AYR59_RS01505 and AYR59_RS05360 and AYR59_RS01490 and AYR59_RS05265 and AYR59_RS01520

124. aminopeptidase, EC 3.4.13.18
   H2O + gly-asp-L ⇌ Glycine + L-Aspartate  (cytosol)
   Genes: AYR59_RS03090

125. Gly-Phe aminopeptidase, EC 3.4.11.2
   H2O + Gly-Phe ⇌ Glycine + L-Phenylalanine  (cytosol)
   Genes: AYR59_RS03090

126. aminopeptidase, EC 3.4.13.18
   H2O + L-alanylglycine ⇌ Glycine + L-Alanine  (cytosol)
   Genes: AYR59_RS03090

127. Gly-Try aminopeptidase, EC 3.4.11.2
   H2O + Gly-Tyr ⇌ Glycine + L-Tyrosine  (cytosol)
   Genes: AYR59_RS03090

128. aminopeptidase, EC 3.4.13.18
   H2O + Gly-Gln ⇌ Glycine + L-Glutamine  (cytosol)
   Genes: AYR59_RS03090

129. Gly-Cys aminopeptidase, EC 3.4.11.2
   H2O + Gly-Cys ⇌ Glycine + L-Cysteine  (cytosol)
   Genes: AYR59_RS03090

130. methionyl aminopeptidase
   H2O + gly-glu-L ⇌ L-Glutamate + Glycine  (cytosol)
   Genes: AYR59_RS03090

131. 10-Formyltetrahydrofolate:L-glutamate ligase (ADP-forming), EC 6.3.2.12, 6.3.2.17
   ATP + L-Glutamate + 10-Formyltetrahydrofolate → ADP + Phosphate + H+ + 10-Formyl-THF-L-glutamate  (cytosol)
   Genes: AYR59_RS06455

132. methionyl aminopeptidase
   H2O + ala-L-glu-L ⇌ L-Glutamate + L-Alanine  (cytosol)
   Genes: AYR59_RS03090

133. 4-Hydroxy-L-glutamate:2-oxoglutarate aminotransferase, EC 2.6.1.23
   2-Oxoglutarate + 4-Hydroxy-L-glutamate ⇌ L-Glutamate + 4-Hydroxy-2-oxoglutarate  (cytosol)
   Genes: AYR59_RS01265 and AYR59_RS03630 and AYR59_RS04865

134. methionyl aminopeptidase
   H2O + ala-L-Thr-L ⇌ L-Alanine + L-Threonine  (cytosol)
   Genes: AYR59_RS03090

135. aminopeptidase, EC 3.4.13.18
   H2O + Ala-Gln ⇌ L-Alanine + L-Glutamine  (cytosol)
   Genes: AYR59_RS03090

136. aminopeptidase, EC 3.4.13.18
   H2O + ala-L-asp-L ⇌ L-Alanine + L-Aspartate  (cytosol)
   Genes: AYR59_RS03090

137. aminopeptidase, EC 3.4.13.18
   H2O + Ala-His ⇌ L-Alanine + L-Histidine  (cytosol)
   Genes: AYR59_RS03090

138. methionyl aminopeptidase
   H2O + H+ + met-L-ala-L ⇌ L-Alanine + L-Methionine  (cytosol)
   Genes: AYR59_RS03090

139. aminopeptidase, EC 3.4.13.18
   H2O + Gly-Met ⇌ Glycine + L-Methionine  (cytosol)
   Genes: AYR59_RS03090

140. Gly-Leu aminopeptidase, EC 3.4.11.2
   H2O + Gly-Leu ⇌ Glycine + L-Leucine  (cytosol)
   Genes: AYR59_RS03090

141. methionyl aminopeptidase
   H2O + gly-asn-L ⇌ Glycine + L-Asparagine  (cytosol)
   Genes: AYR59_RS03090

142. NAD kinase (dTTP), EC 2.7.1.23
   NAD + TTP ⇌ NADP + H+ + dTDP  (cytosol)
   Genes: AYR59_RS04245

143. methionyl aminopeptidase
   H2O + gly-pro-L → Glycine + L-Proline  (cytosol)
   Genes: AYR59_RS03090

144. NCAIR synthetase and NCAIR mutase
   ATP + H2CO3 + AIR → ADP + Phosphate + H+ + 5'-Phosphoribosyl-4-carboxy-5-aminoimidazole  (cytosol)
   Genes: AYR59_RS03565

145. 14-methyl-trans-pentadec-2-enoyl-ACP:NAD+ oxidoreductase (A-specific), EC 1.3.1.0
   NADH + H+ + 14-methyl-trans-pentadec-2-enoyl-ACP → NAD + 14-methyl-pentadecanoyl-ACP  (cytosol)
   Genes: AYR59_RS03030

146. Acetyl-CoA:carbon-dioxide ligase (ADP-forming), EC 6.4.1.2
   Acetyl-CoA + Carboxybiotin-carboxyl-carrier protein → Malonyl-CoA + Holo-[carboxylase]  (cytosol)
   Genes: AYR59_RS03020 and AYR59_RS03025

147. 10-methyl-trans-undec-2-enoyl-ACP:NAD+ oxidoreductase (A-specific), EC 1.3.1.0
   NADH + H+ + 10-methyl-trans-undec-2-enoyl-ACP → NAD + 10-methyl-undecanoyl-ACP  (cytosol)
   Genes: AYR59_RS03030

148. 10-methyl-undecanoyl-ACP:malonyl-[acyl-carrier-protein] C-acyltransferase (decarboxylating), EC 2.3.1.0
   Malonyl-acyl-carrierprotein- + 10-methyl-undecanoyl-ACP → CO2 + ACP + 12-methyl-3-oxo-tridecanoyl-ACP  (cytosol)
   Genes: AYR59_RS02980 and AYR59_RS03000

149. 12-methyl-3-oxo-tridecanoyl-ACP:NADP+ oxidoreductase, EC 1.1.1.0
   NADPH + H+ + 12-methyl-3-oxo-tridecanoyl-ACP ⇌ NADP + 12-methyl-3-hydroxy-tridecanoyl-ACP  (cytosol)
   Genes: AYR59_RS01755 and AYR59_RS02995 and AYR59_RS00675

150. 6-methyl-trans-hept-2-enoyl-ACP:NAD+ oxidoreductase (A-specific), EC 1.3.1.0
   NADH + H+ + 6-methyl-trans-hept-2-enoyl-ACP → NAD + 6-methyl-heptanoyl-ACP  (cytosol)
   Genes: AYR59_RS03030

151. 6-methyl-heptanoyl-ACP:malonyl-[acyl-carrier-protein] C-acyltransferase (decarboxylating), EC 2.3.1.0
   Malonyl-acyl-carrierprotein- + 6-methyl-heptanoyl-ACP → CO2 + ACP + 8-methyl-3-oxo-nonanoyl-ACP  (cytosol)
   Genes: AYR59_RS02980 and AYR59_RS03000

152. 8-methyl-3-oxo-nonanoyl-ACP:NADP+ oxidoreductase, EC 1.1.1.0
   NADPH + H+ + 8-methyl-3-oxo-nonanoyl-ACP ⇌ NADP + 8-methyl-3-hydroxy-nonanoyl-ACP  (cytosol)
   Genes: AYR59_RS01755 and AYR59_RS02995 and AYR59_RS00675

153. guanylate kinase (GMP:dATP)
   H+ + dATP + GMP ⇌ GDP + dADP  (cytosol)
   Genes: AYR59_RS03320 and AYR59_RS05725

154. RNA transcription
   → RNA transcription  (cytosol)
   Genes: AYR59_RS05650 and AYR59_RS02465 and AYR59_RS05270 and AYR59_RS05610 and AYR59_RS05075 and AYR59_RS01440 and AYR59_RS01435 and AYR59_RS01535 and AYR59_RS05370 and AYR59_RS03860 and AYR59_RS03695 and AYR59_RS03690

155. aminopeptidase, EC 3.4.13.18
   H2O + Ala-Leu → L-Alanine + L-Leucine  (cytosol)
   Genes: AYR59_RS03090

156. Protein biosynthesis
   → Protein biosynthesis  (cytosol)
   Genes: AYR59_RS03755 and AYR59_RS03855 and AYR59_RS00445 and AYR59_RS05680 and AYR59_RS03895 and AYR59_RS05860 and AYR59_RS03820 and AYR59_RS00065 and AYR59_RS03810 and AYR59_RS06485 and AYR59_RS05785 and AYR59_RS03890 and AYR59_RS05260 and AYR59_RS00335 and AYR59_RS03815 and AYR59_RS03850 and AYR59_RS00070 and AYR59_RS03780 and AYR59_RS04750 and AYR59_RS03945 and AYR59_RS03790 and AYR59_RS03760 and AYR59_RS03735 and AYR59_RS05955 and AYR59_RS05255 and AYR59_RS05195 and AYR59_RS05835 and AYR59_RS05220 and AYR59_RS06720 and AYR59_RS03725 and AYR59_RS03845 and AYR59_RS03745 and AYR59_RS03800 and AYR59_RS03950 and AYR59_RS03730 and AYR59_RS03545 and AYR59_RS01530 and AYR59_RS03715 and AYR59_RS03775 and AYR59_RS04920 and AYR59_RS00075 and AYR59_RS01475 and AYR59_RS03865 and AYR59_RS05605 and AYR59_RS01495 and AYR59_RS03795 and AYR59_RS06350 and AYR59_RS00115 and AYR59_RS03785 and AYR59_RS05020 and AYR59_RS03740 and AYR59_RS05625 and AYR59_RS04350 and AYR59_RS03955 and AYR59_RS01485 and AYR59_RS05775 and AYR59_RS06810 and AYR59_RS03770 and AYR59_RS00235 and AYR59_RS03805 and AYR59_RS05950 and AYR59_RS03710 and AYR59_RS00260 and AYR59_RS04755 and AYR59_RS05705 and AYR59_RS00415 and AYR59_RS05855 and AYR59_RS02620 and AYR59_RS03825 and AYR59_RS03765 and AYR59_RS05900 and AYR59_RS00915 and AYR59_RS05965 and AYR59_RS03750 and AYR59_RS06070 and AYR59_RS06460 and AYR59_RS00120

157. ATP:D-fructose 6-phosphotransferase, EC 2.7.1.1, 2.7.1.4
   ATP + D-Fructose ⇌ ADP + H+ + D-fructose-6-phosphate  (cytosol)
   Genes: AYR59_RS06760

158. D-mannose-6-phosphate aldose-ketose-isomerase, EC 5.3.1.8
   D-mannose-6-phosphate ⇌ D-fructose-6-phosphate  (cytosol)
   Genes: AYR59_RS01645

159. D-glucose-6-phosphate aldose-ketose-isomerase, EC 5.3.1.9
   D-glucose-6-phosphate ⇌ D-fructose-6-phosphate  (cytosol)
   Genes: AYR59_RS06755

160. citrate oxaloacetate-lyase (forming acetate from the pro-S carboxymethyl group of citrate), EC 4.1.3.6
   Citrate ⇌ Acetate + Oxaloacetate  (cytosol)
   Genes: AYR59_RS01590 or AYR59_RS01595 or AYR59_RS01585

161. 3-Oxooctodecanoyl-ACP:malonyl-[acyl-carrier-protein] C-acyltransferase (decarboxylating), EC 2.3.1.0
   hexadecanoyl-acp + Malonyl-acyl-carrierprotein- → CO2 + ACP + 3-Oxooctodecanoyl-ACP  (cytosol)
   Genes: AYR59_RS02980 and AYR59_RS03000

162. 3-Hydroxyoctodecanoyl-ACP:NADP+ oxidoreductase, EC 1.1.1.0
   NADPH + H+ + 3-Oxooctodecanoyl-ACP ⇌ NADP + 3-Hydroxyoctodecanoyl-ACP  (cytosol)
   Genes: AYR59_RS01755 and AYR59_RS02995 and AYR59_RS00675

163. rxn04132
   H2O + 5-Hydroxyisourate → CO2 + H+ + (R)-Allantoin  (cytosol)

164. 4-methyl-trans-pent-2-enoyl-ACP:NAD+ oxidoreductase (A-specific), EC 1.3.1.0
   NADH + H+ + 4-methyl-trans-pent-2-enoyl-ACP → NAD + 4-methyl-pentanoyl-ACP  (cytosol)
   Genes: AYR59_RS03030

165. 4-methyl-pentanoyl-ACP:malonyl-[acyl-carrier-protein] C-acyltransferase (decarboxylating), EC 2.3.1.0
   Malonyl-acyl-carrierprotein- + 4-methyl-pentanoyl-ACP → CO2 + ACP + 6-methyl-3-oxo-heptanoyl-ACP  (cytosol)
   Genes: AYR59_RS02980 and AYR59_RS03000

166. 6-methyl-3-oxo-heptanoyl-ACP:NADP+ oxidoreductase, EC 1.1.1.0
   NADPH + H+ + 6-methyl-3-oxo-heptanoyl-ACP ⇌ NADP + 6-methyl-3-hydroxy-heptanoyl-ACP  (cytosol)
   Genes: AYR59_RS01755 and AYR59_RS02995 and AYR59_RS00675

167. 12-methyl-trans-tridec-2-enoyl-ACP:NAD+ oxidoreductase (A-specific), EC 1.3.1.0
   NADH + H+ + 12-methyl-trans-tridec-2-enoyl-ACP → NAD + 12-methyl-tridecanoyl-ACP  (cytosol)
   Genes: AYR59_RS03030

168. 12-methyl-tridecanoyl-ACP:malonyl-[acyl-carrier-protein] C-acyltransferase (decarboxylating), EC 2.3.1.0
   Malonyl-acyl-carrierprotein- + 12-methyl-tridecanoyl-ACP → CO2 + ACP + 14-methyl-3-oxo-pentadecanoyl-ACP  (cytosol)
   Genes: AYR59_RS02980 and AYR59_RS03000

169. 14-methyl-3-oxo-pentadecanoyl-ACP:NADP+ oxidoreductase, EC 1.1.1.0
   NADPH + H+ + 14-methyl-3-oxo-pentadecanoyl-ACP ⇌ NADP + 14-methyl-3-hydroxy-pentadecanoyl-ACP  (cytosol)
   Genes: AYR59_RS01755 and AYR59_RS02995 and AYR59_RS00675

170. glycerol-3-phosphate: acyl-coa acyltransferase (16:0), EC 2.3.1.15
   H+ + Glycerol-3-phosphate + Palmitoyl-CoA → CoA + 1-hexadecanoyl-sn-glycerol 3-phosphate  (cytosol)
   Genes: AYR59_RS05660 and AYR59_RS05425

171. palmitoyl-1-acylglycerol-3-phosphate O-acyltransferase, EC 2.3.1.51
   Palmitoyl-CoA + 1-hexadecanoyl-sn-glycerol 3-phosphate → CoA + 1,2-dihexadecanoyl-sn-glycerol 3-phosphate  (cytosol)
   Genes: AYR59_RS05005

172. 8-methyl-trans-non-2-enoyl-ACP:NAD+ oxidoreductase (A-specific), EC 1.3.1.0
   NADH + H+ + 8-methyl-trans-non-2-enoyl-ACP → NAD + 8-methyl-nonanoyl-ACP  (cytosol)
   Genes: AYR59_RS03030

173. 8-methyl-nonanoyl-ACP:malonyl-[acyl-carrier-protein] C-acyltransferase (decarboxylating), EC 2.3.1.0
   Malonyl-acyl-carrierprotein- + 8-methyl-nonanoyl-ACP → CO2 + ACP + 10-methyl-3-oxo-undecanoyl-ACP  (cytosol)
   Genes: AYR59_RS02980 and AYR59_RS03000

174. 10-methyl-3-oxo-undecanoyl-ACP:NADP+ oxidoreductase, EC 1.1.1.0
   NADPH + H+ + 10-methyl-3-oxo-undecanoyl-ACP ⇌ NADP + 10-methyl-3-hydroxy-undecanoyl-ACP  (cytosol)
   Genes: AYR59_RS01755 and AYR59_RS02995 and AYR59_RS00675

175. CDP-glycerol:poly(glycerophosphate) glycerophosphotransferase, EC 2.7.8.12
   45 CDPglycerol + N-Acetyl-beta-D-mannosaminyl-1,4-N-acetyl-D- glucosaminyldiphosphoundecaprenol ⇌ 45 CMP + 45 H+ + Prenol-45n teichoic acid  (cytosol)
   Genes: AYR59_RS05205

176. Poly(glycerol-phosphate) alpha-glucosyltransferase, EC 2.4.1.52
   45 UDP-glucose + Prenol-45n teichoic acid → 45 UDP + Prenol-45n teichoic acid-glucose substituted  (cytosol)

177. D-alanine-poly(phosphoribitol) ligase, EC 6.1.1.13
   45 ATP + 45 D-Alanine + Prenol-45n teichoic acid → 45 PPi + 45 AMP + 90 H+ + Prenol-45n teichoic acid-alanine substituted  (cytosol)

178. rxn04133
   H2O + 5-Hydroxyisourate → CO2 + H+ + Allantoin  (cytosol)

179. trans-Octodec-2-enoyl-ACP:NAD+ oxidoreductase (A-specific), EC 1.3.1.0
   NADH + H+ + trans-Octodec-2-enoyl-ACP → NAD + Octodecanoyl-ACP  (cytosol)
   Genes: AYR59_RS03030

180. citrate hydroxymutase, EC 4.2.1.3
   Citrate → Isocitrate  (cytosol)

181. 4-hydroxy-benzyl-alcohol dehydrogenase
   NAD + 4-Hydroxy-benzylalcohol → NADH + H+ + p-Hydroxybenzaldehyde  (cytosol)

182. TECA4S
   H2O + 30 UDP-glucose + 30 UDP-N-acetyl-D-galactosamine → 30 UDP + 30 H+ + 30 UMP + tcam  (cytosol)

183. coproporphyrinogen oxidase
   2 O2 + 2 H+ + CoproporphyrinogenIII → 2 CO2 + 2 H2O2 + ProtoporphyrinogenIX  (cytosol)

184. menaquinone biosynthesis protein-related, EC 2.5.1.64, 4.1.1.71, 4.1.3.-
   2-Oxoglutarate + H+ + Isochorismate → CO2 + Pyruvate + SHCHC  (cytosol)

185. 2-Acetolactate pyruvate-lyase (carboxylating), EC 2.2.1.6
   Pyruvate + 2-Hydroxyethyl-ThPP → TPP + ALCTT  (cytosol)

186. methyisocitrate lyase, mitochondrial, EC 4.1.3.30
   Pyruvate + Succinate → 2-Methylcitrate  (cytosol)

187. 2-octaprenyl-6-methoxyphenol hydroxylase
   O2 + 2-Octaprenyl-6-methoxyphenol → H2O + 2-Octaprenyl-6-methoxy-1,4-benzoquinone  (cytosol)

188. rxn00050, EC 1.14.13.-
   2 Hydantoin-propionate → O2 + 2 H+ + 2 4-Imidazolone-5-propanoate  (cytosol)

189. rxn12008, EC 2.5.1.-
   Isopentenyldiphosphate + all-trans-Heptaprenyl diphosphate → PPi + H+ + Farnesylfarnesylgeraniol  (cytosol)

190. stearoyl-UDP-glucosyltransferase (monoglucosyl)
   UDP-glucose + 1,2-Diacyl-sn-glycerol dioctadecanoyl → UDP + Monoglucosyl-1,2 distearoylglycerol  (cytosol)

191. stearoyl-UDP-glucosyltransferase (diglucosyl)
   UDP-glucose + Monoglucosyl-1,2 distearoylglycerol → UDP + Diglucosyl-1,2 distearoylglycerol  (cytosol)

192. stearoyl-lipoteichoic acid synthesis (n=24), linked, unsubstituted, EC 2.7.8.12
   24 CDPglycerol + Diglucosyl-1,2 distearoylglycerol → 24 CMP + 24 H+ + Stearoyllipoteichoic acid (n=24), linked, unsubstituted  (cytosol)

193. stearoyl-lipoteichoic acid synthesis (n=24), linked, glucose substituted, EC 2.4.1.52
   24 UDP-glucose + Stearoyllipoteichoic acid (n=24), linked, unsubstituted → 24 UDP + Stearoyllipoteichoic acid (n=24), linked, glucose substituted  (cytosol)

194. stearoyl-lipoteichoic acid synthesis (n=24), unlinked, D-alanine substituted
   24 ATP + 24 D-Alanine + Stearoyllipoteichoic acid (n=24), linked, unsubstituted → 24 PPi + 24 AMP + 48 H+ + Stearoyllipoteichoic acid (n=24), linked, D-alanine substituted  (cytosol)

195. stearoyl-lipoteichoic acid synthesis (n=24), linked, N-acetylglucosamine substituted, EC 2.7.8.-
   24 UDP-N-acetylglucosamine + Stearoyllipoteichoic acid (n=24), linked, unsubstituted → 24 UDP + Stearoyllipoteichoic acid (n=24), linked, N-acetyl-D-glucosamine  (cytosol)

196. 2-octaprenylphenol hydroxylase
   O2 + 2 2-Octaprenylphenol → 2 2-Octaprenyl-6-hydroxyphenol  (cytosol)

197. (S)-2-Aceto-2-hydroxybutanoate pyruvate-lyase (carboxylating), EC 2.2.1.6
   2-Oxobutyrate + 2-Hydroxyethyl-ThPP → TPP + 2-Aceto-2-hydroxybutanoate  (cytosol)

198. (S)-2-methylbutanoyl-CoA:oxygen 2,3-oxidoreductase, EC 1.3.99.2
   2 H2O + 2 Tiglyl-CoA → O2 + 2 2-Methylbutyryl-CoA  (cytosol)

199. peptide-methionine:thioredoxin-disulfide S-oxidoreductase, EC 1.8.4.12
   H2O + trdox + Peptide-L-methionine ⇌ trdrd + Peptide-L-methionine (R)-S-oxide  (cytosol)
   Genes: AYR59_RS05445

200. hydrogen peroxide reductase (thioredoxin), EC 1.11.1.-
   H2O2 + trdrd → 2 H2O + trdox  (cytosol)
   Genes: AYR59_RS06320 and AYR59_RS00930

201. acetyl-phosphate ammonia:thioredoxin disulfide oxidoreductase(glycine-forming), EC 1.21.4.2
   H2O + NH3 + Acetylphosphate + trdox → Phosphate + Glycine + H+ + trdrd  (cytosol)